panAcidaminococcus_sp_D21 (opencobra/cobratoolbox): Butanoate metabolism
Organism: Acidaminococcus intestini
14 reactions and 9 genes.

reaction | equation | compartment | EC | gene rule | PMID
2-hydroxyglutarate dehydrogenase | 2-Oxoglutarate + H+ + NADH ⇌ 2-hydroxyglutarate + NAD+ | cytosol | - | - | -
(E)-Glutaconate CoA-transferase (2-hydroxyglutarate) | 2-hydroxyglutarate + Acetyl-CoA + H+ ⇌ 2-hydroxyglutaryl-CoA + Acetate | cytosol | - | - | -
2-hydroxyglutaryl-CoA dehydratase | 2-hydroxyglutaryl-CoA → Glutaconoyl-CoA + H2O | cytosol | - | - | -
Glutaconyl-CoA decarboxylase | Glutaconoyl-CoA [cytosol] + Sodium [cytosol] → crotonoyl-CoA(4-) [cytosol] + CO2 [cytosol] + Sodium [extracellular space] | several | - | - | -
Vinylacetyl-CoA delta3-delta2-isomerase | 3-Butenoyl-CoA ⇌ crotonoyl-CoA(4-) | cytosol | - | 563191.3.peg.98 | -
acyl-CoA dehydrogenase (butanoyl-CoA) | crotonoyl-CoA(4-) + H+ + NADH ⇌ Butanoyl-CoA + NAD+ | cytosol | 1.3.1.44, 1.3.1.9, 1.3.99.2 | 563191.3.peg.1752 or 563191.3.peg.415 or 563191.3.peg.427 | -
Butyryl-CoA:acetate CoA-transferase | Acetate + Butanoyl-CoA → Acetyl-CoA + Butyrate | cytosol | - | - | -
(E)-Glutaconate CoA-transferase (glutarate) | Acetyl-CoA + Glutarate ⇌ Acetate + glutaryl-CoA(5-) | cytosol | - | - | -
Glutaryl-CoA dehydrogenase | FAD + glutaryl-CoA(5-) + H+ → FADH2 + Glutaconoyl-CoA | cytosol | - | - | -
Butyrate kinase, reversible | ATP + Butyrate ⇌ ADP + Butanoyl phosphate | cytosol | 2.7.2.7 | 563191.3.peg.836 | -
3-hydroxybutyryl-CoA dehydratase | 4-Hydroxybutyryl-CoA ⇌ 3-Butenoyl-CoA + H2O | cytosol | - | 563191.3.peg.98 | -
Hydroxymethylglutaryl-CoA lyase | Hydroxymethylglutaryl-CoA → Acetoacetate + Acetyl-CoA | cytosol | 4.1.3.4 | 563191.3.peg.686 | -
malate decarboxylating oxidoreductase (decarboxylating) | D-Malate + NAD+ → CO2 + NADH + Pyruvate | cytosol | 1.1.1.83 | 563191.3.peg.1051 | -
acetoacetyl-CoA reductase | Acetoacetyl-CoA + H+ + NADPH ⇌ (S)-3-hydroxybutanoyl-CoA(4-) + NADP+ | cytosol | - | 563191.3.peg.1753 or 563191.3.peg.989 | -

Genes: 563191.3.peg.98, 563191.3.peg.1752, 563191.3.peg.415, 563191.3.peg.427, 563191.3.peg.836, 563191.3.peg.686, 563191.3.peg.1051, 563191.3.peg.1753, 563191.3.peg.989